Valine, leucine and isoleucine biosynthesis in Streptococcus equi subsp. zooepidemicus
Subsystem of Path2Models BMID000000141620, a genome-scale metabolic model of Streptococcus equi subsp. zooepidemicus. It holds 7 reactions and 2 genes.
The model assigns no subsystems; reactions are grouped by the KEGG pathway of their KEGG reaction, so a group may be only a fragment of its pathway. Arrows are two-way because the pipeline did not curate directions.

1. L-Valine:pyruvate aminotransferase, EC 2.6.1.66
   3-methyl-2-oxobutanoate + L-alanine zwitterion ⇌ L-valine zwitterion + pyruvate  (intracellular)
   Genes: SZO_15930 or SZO_08260

2. L-Valine:2-oxoglutarate aminotransferase, EC 2.6.1.42, 2.6.1.6
   3-methyl-2-oxobutanoate + L-glutamate ⇌ L-valine zwitterion + 2-oxoglutarate  (intracellular)
   Genes: SZO_08260 or SZO_15930

3. L-Isoleucine:2-oxoglutarate aminotransferase, EC 2.6.1.42, 2.6.1.67
   2-oxoglutarate + L-isoleucine zwitterion ⇌ (S)-3-methyl-2-oxovalerate + L-glutamate  (intracellular)
   Genes: SZO_08260

4. L-Isoleucine:NAD+ oxidoreductase(deaminating), EC 1.4.1.9
   H2O + L-isoleucine zwitterion + NAD(+) ⇌ H(+) + NADH(2-) + NH4(+) + (S)-3-methyl-2-oxovalerate  (intracellular)
   Genes: SZO_08260

5. L-leucine:NAD+ oxidoreductase (deaminating), EC 1.4.1.9
   H(+) + NADH(2-) + NH4(+) + 4-methyl-2-oxopentanoate ⇌ L-leucine zwitterion + H2O + NAD(+)  (intracellular)
   Genes: SZO_08260

6. L-Leucine:2-oxoglutarate aminotransferase, EC 2.6.1.42, 2.6.1.6, 2.6.1.67
   4-methyl-2-oxopentanoate + L-glutamate ⇌ L-leucine zwitterion + 2-oxoglutarate  (intracellular)
   Genes: SZO_08260

7. L-Valine:NAD+ oxidoreductase(deaminating), EC 1.4.1.23, 1.4.1.9
   H(+) + NADH(2-) + NH4(+) + 3-methyl-2-oxobutanoate ⇌ L-valine zwitterion + H2O + NAD(+)  (intracellular)
   Genes: SZO_08260 or SZO_15930